One subsystem of m9-EX_glc_e7.44-EX_h2o2_e0.5-oxidative_stress_60minContext_Model (extrevaro/e-merlin), a genome-scale metabolic model of Pseudomonas putida KT2440: 5 reactions and 5 genes.
The model file names no subsystems; reactions are grouped by the subsystem or pathway that their identifiers have in BiGG, VMH, KEGG or MetaCyc, so a group may be only a fragment of its pathway.

1. 2 5 diketo D gluconate reductase
   2,5-diketo-D-gluconate + H+ + NADPH → 2-Dehydro-D-gluconate + NADP+  (cytosol)
   Genes: PP_2368

2. Galacturonate dehydrogenase
   D-Galacturonate + H2O + NAD+ ⇌ D-Galactarate + 2 H+ + NADH  (cytosol)
   Genes: PP_1171

3. Glucoronate dehydrogenase
   D-Glucuronate + H2O + NAD+ ⇌ D-Glucarate + 2 H+ + NADH  (cytosol)
   Genes: PP_1171

4. 5 dehydro 4 deoxyglucarate dehydratase   decarboxylating
   5-Dehydro-4-deoxy-D-glucarate + H+ → 2 5 Dioxopentanoate C5H5O4 + CO2 + H2O  (cytosol)
   Genes: PP_3599

5. Ketoglutarate semialdehyde dehydrogenase
   2 5 Dioxopentanoate C5H5O4 + H2O + NADP+ ⇌ 2-Oxoglutarate + 2 H+ + NADPH  (cytosol)
   Genes: PP_1256 or PP_3602

Subsystem: Alternate Carbon, Ascorbate and Aldarate Metabolism